# Biosynthesis of various plant secondary metabolites - Rhizobium rhizogenes K599
KEGG pathway aro00999
Organism: Rhizobium rhizogenes K599 (Prokaryotes > Bacteria > Alphaproteobacteria > Rhizobium)
Projected from a reference pathway through KEGG orthologs, so not all of it need apply to this organism.
Class: Metabolism > Biosynthesis of other secondary metabolites

Reactions
- L-Methionine => S-Adenosyl-L-methionine. Orthophosphate + Diphosphate + S-Adenosyl-L-methionine <=> ATP + L-Methionine + H2O (R00177, EC 2.5.1.6). Catalysed by S-adenosylmethionine synthetase: B0909_11660.
- cis-beta-D-Glucosyl-2-hydroxycinnamate => cis-2-Hydroxycinnamate. cis-beta-D-Glucosyl-2-hydroxycinnamate + H2O <=> cis-2-Hydroxycinnamate + D-Glucose (R04998, EC 3.2.1.21). Catalysed by beta-glucosidase: B0909_20330; beta-glucosidase: B0909_15145.
- 3-Dehydroshikimate => 3,5-Dehydroshikimate. 3-Dehydroshikimate + NADP+ <=> 3,5-Dehydroshikimate + NADPH + H+ (R12885, EC 1.1.1.25). Catalysed by shikimate dehydrogenase: B0909_26235.
